A KEGG organism pathway
Organism: Aeromonas sp. 1805 (Prokaryotes > Bacteria > other Gammaproteobacteria > Aeromonas)
Derived from the reference map by orthology, which does not show that the pathway is active here.

## Reaction sequence 1
(1) Pimeloyl-[acyl-carrier protein] => 8-Amino-7-oxononanoate. Pimeloyl-[acyl-carrier protein] + L-Alanine <=> 8-Amino-7-oxononanoate + Acyl-carrier protein + CO2 (R10124, EC 2.3.1.47). Catalysed by 8-amino-7-oxononanoate synthase: bioF (E5E96_14920).
(2) New starting compound: Pimeloyl-CoA => 8-Amino-7-oxononanoate. Pimeloyl-CoA + L-Alanine <=> 8-Amino-7-oxononanoate + CoA + CO2 (R03210, EC 2.3.1.47). Catalysed by 8-amino-7-oxononanoate synthase: bioF.
(3) 8-Amino-7-oxononanoate => 7,8-Diaminononanoate. S-Adenosyl-L-methionine + 8-Amino-7-oxononanoate <=> S-Adenosyl-4-methylthio-2-oxobutanoate + 7,8-Diaminononanoate (R03231, EC 2.6.1.62). Catalysed by adenosylmethionine---8-amino-7-oxononanoate aminotransferase: bioA (E5E96_14910).
(4) 7,8-Diaminononanoate => Dethiobiotin. ATP + 7,8-Diaminononanoate + CO2 <=> ADP + Orthophosphate + Dethiobiotin (R03182, EC 6.3.3.3). Catalysed by dethiobiotin synthetase: bioD (E5E96_14930).
(5) Dethiobiotin => Biotin. Dethiobiotin + Sulfur donor + 2 S-Adenosyl-L-methionine + 2 e- + 2 H+ <=> Biotin + 2 L-Methionine + 2 5'-Deoxyadenosine (R01078, EC 2.8.1.6). Catalysed by biotin synthase: bioB (E5E96_14915).

## Reaction sequence 2 (genes listed for only part of it)
(1) Malonyl-[acyl-carrier protein] => Malonyl-[acp] methyl ester. S-Adenosyl-L-methionine + Malonyl-[acyl-carrier protein] <=> S-Adenosyl-L-homocysteine + Malonyl-[acp] methyl ester (R09543, EC 2.1.1.197). Catalysed by malonyl-CoA O-methyltransferase: bioC (E5E96_14925).
(2) Malonyl-[acp] methyl ester => 3-Ketoglutaryl-[acp] methyl ester. Malonyl-[acp] methyl ester + Malonyl-[acyl-carrier protein] <=> 3-Ketoglutaryl-[acp] methyl ester + CO2 + Acyl-carrier protein (R10115, EC 2.3.1.179, 2.3.1.41). Catalysed by 3-oxoacyl-[acyl-carrier-protein] synthase I: E5E96_02440, fabB (E5E96_17295); 3-oxoacyl-[acyl-carrier-protein] synthase II: E5E96_02425, fabF (E5E96_18740).
(3) 3-Ketoglutaryl-[acp] methyl ester => 3-Hydroxyglutaryl-[acp] methyl ester. 3-Ketoglutaryl-[acp] methyl ester + NADPH + H+ <=> 3-Hydroxyglutaryl-[acp] methyl ester + NADP+ (R10116, EC 1.1.1.100). Catalysed by 3-oxoacyl-[acyl-carrier protein] reductase: fabG (E5E96_02430), E5E96_06645, fabG (E5E96_18750), E5E96_19640.
(4) 3-Hydroxyglutaryl-[acp] methyl ester => Enoylglutaryl-[acp] methyl ester. 3-Hydroxyglutaryl-[acp] methyl ester <=> Enoylglutaryl-[acp] methyl ester + H2O (R10117, EC 4.2.1.59). Catalysed by 3-hydroxyacyl-[acyl-carrier-protein] dehydratase: fabZ (E5E96_13465).
(5) Enoylglutaryl-[acp] methyl ester => Glutaryl-[acp] methyl ester. Reaction R10118. No gene is listed for this step.
(6) Glutaryl-[acp] methyl ester => 3-Ketopimeloyl-[acp] methyl ester. Glutaryl-[acp] methyl ester + Malonyl-[acyl-carrier protein] <=> 3-Ketopimeloyl-[acp] methyl ester + CO2 + Acyl-carrier protein (R10119, EC 2.3.1.179, 2.3.1.41). Catalysed by 3-oxoacyl-[acyl-carrier-protein] synthase I: E5E96_02440, fabB; 3-oxoacyl-[acyl-carrier-protein] synthase II: E5E96_02425, fabF.
(7) 3-Ketopimeloyl-[acp] methyl ester => 3-Hydroxypimeloyl-[acp] methyl ester. 3-Ketopimeloyl-[acp] methyl ester + NADPH + H+ <=> 3-Hydroxypimeloyl-[acp] methyl ester + NADP+ (R10120, EC 1.1.1.100). Catalysed by 3-oxoacyl-[acyl-carrier protein] reductase: fabG, E5E96_06645, E5E96_19640.
(8) 3-Hydroxypimeloyl-[acp] methyl ester => Enoylpimeloyl-[acp] methyl ester. 3-Hydroxypimeloyl-[acp] methyl ester <=> Enoylpimeloyl-[acp] methyl ester + H2O (R10121, EC 4.2.1.59). Catalysed by 3-hydroxyacyl-[acyl-carrier-protein] dehydratase: fabZ.
(9) Enoylpimeloyl-[acp] methyl ester => Pimeloyl-[acyl-carrier protein] methyl ester. Reaction R10122. No gene is listed for this step.
(10) Pimeloyl-[acyl-carrier protein] methyl ester => Pimeloyl-[acyl-carrier protein]. Pimeloyl-[acyl-carrier protein] methyl ester + H2O <=> Pimeloyl-[acyl-carrier protein] + Methanol (R09725, EC 3.1.1.85). Catalysed by pimeloyl-[acyl-carrier protein] methyl ester esterase: bioH (E5E96_08710).

## Further reactions
8-Amino-7-(carboxyamino)nonanoate => Dethiobiotin. 8-Amino-7-(carboxyamino)nonanoate + ATP <=> Dethiobiotin + ADP + Orthophosphate (R12934, EC 6.3.3.3). Catalysed by dethiobiotin synthetase: bioD.
Biotin => Biotinyl-5'-AMP. ATP + Biotin <=> Diphosphate + Biotinyl-5'-AMP (R01074, EC 6.3.4.15). Catalysed by BirA family transcriptional regulator, biotin operon repressor / biotin---[acetyl-CoA-carboxylase] ligase: E5E96_05995.
Biotinyl-5'-AMP => Holo-[carboxylase]. Biotinyl-5'-AMP + Apo-[carboxylase] <=> AMP + Holo-[carboxylase] (R05145, EC 6.3.4.15). Catalysed by BirA family transcriptional regulator, biotin operon repressor / biotin---[acetyl-CoA-carboxylase] ligase: E5E96_05995.

The pathway described above: Biotin metabolism - Aeromonas sp. 1805
KEGG pathway aerz00780
Class: Metabolism > Metabolism of cofactors and vitamins

## Modules complete in this genome
Biotin biosynthesis, pimeloyl-ACP/CoA => biotin (M00123)
